Cardiolipin Biosynthesis CL(13:0/15:0/20:0/i-21:0) (SMP0666698)

Organism: Rattus norvegicus
Category: Metabolite Pathway / Metabolic
Propagated by homology from SMP0225991

Summary:
Cardiolipin (CL) is an important component of the inner mitochondrial membrane where it constitutes about 20% of the total lipid composition. It is essential for the optimal function of numerous enzymes that are involved in mitochondrial energy metabolism (Wikipedia). Cardiolipin biosynthesis occurs mainly in the mitochondria, but there also exists an alternative synthesis route for CDP-diacylglycerol that takes place in the endoplasmic reticulum. This second route may supplement this pathway. All membrane-localized enzymes are coloured dark green in the image. First, dihydroxyacetone phosphate (or glycerone phosphate) from glycolysis is used by the cytosolic enzyme glycerol-3-phosphate dehydrogenase [NAD(+)] to synthesize sn-glycerol 3-phosphate. Second, the mitochondrial outer membrane enzyme glycerol-3-phosphate acyltransferase esterifies an acyl-group to the sn-1 position of sn-glycerol 3-phosphate to form 1-acyl-sn-glycerol 3-phosphate (lysophosphatidic acid or LPA). Third, the enzyme 1-acyl-sn-glycerol-3-phosphate acyltransferase converts LPA into phosphatidic acid (PA or 1,2-diacyl-sn-glycerol 3-phosphate) by esterifying an acyl-group to the sn-2 position of the glycerol backbone. PA is then transferred to the inner mitochondrial membrane to continue cardiolipin synthesis. Fourth, magnesium-dependent phosphatidate cytidylyltransferase catalyzes the conversion of PA into CDP-diacylglycerol. Fifth, CDP-diacylglycerol--glycerol-3-phosphate 3-phosphatidyltransferase synthesizes phosphatidylglycerophosphate (PGP). Sixth, phosphatidylglycerophosphatase and protein-tyrosine phosphatase dephosphorylates PGP to form phosphatidylglycerol (PG). Last, cardiolipin synthase catalyzes the synthesis of cardiolipin by transferring a phosphatidyl group from a second CDP-diacylglycerol to PG. It requires a divalent metal cation cofactor.

References:
PMID 15057822, PMID 22673903, PMID 15489334, PMID 15632090